Aminoacyl-tRNA biosynthesis - Rhodococcus sp. 2G
KEGG pathway rhzg00970
Organism: Rhodococcus sp. 2G (Prokaryotes > Bacteria > Actinomycetota > Rhodococcus)
Projected from a reference pathway through KEGG orthologs, so not all of it need apply to this organism.
Only part of this genome's gene assignments is listed here.
Class: Genetic Information Processing > Translation

[Reactions]
- L-Arginine => L-Arginyl-tRNA(Arg). ATP + L-Arginine + tRNA(Arg) <=> AMP + Diphosphate + L-Arginyl-tRNA(Arg) (R03646, EC 6.1.1.19). Catalysed by arginyl-tRNA synthetase: BO226_04295.
- L-Lysine => L-Lysyl-tRNA. ATP + L-Lysine + tRNA(Lys) <=> AMP + Diphosphate + L-Lysyl-tRNA (R03658, EC 6.1.1.6). Catalysed by lysyl-tRNA synthetase, class II: BO226_20520.
